One subsystem of EMBL GEMs Holdemanella biformis DSM 3989, a genome-scale metabolic model of Holdemanella biformis DSM 3989: 5 reactions and 4 genes.
The model file names no subsystems; reactions are grouped by the subsystem or pathway that their identifiers have in BiGG, VMH, KEGG or MetaCyc, so a group may be only a fragment of its pathway.

1. Folate reductase, EC 1.5.1.3
   Nicotinamide adenine dinucleotide phosphate - reduced + Folate → 7,8-Dihydrofolate + Nicotinamide adenine dinucleotide phosphate  (cytosol)
   Genes: EUBIFOR_RS00345 [WP_003863886_1]

2. Formate-tetrahydrofolate ligase, EC 6.3.4.3
   ATP + Formate + 5,6,7,8-Tetrahydrofolate → 10-Formyltetrahydrofolate + ADP + Phosphate  (cytosol)
   Genes: folD [WP_003864369_1] or EUBIFOR_RS10010 [WP_040466478_1]

3. Methenyltetrahydrofolate cyclohydrolase, EC 3.5.4.9
   H2O + 5,10-Methenyltetrahydrofolate ⇌ 10-Formyltetrahydrofolate + H+  (cytosol)
   Genes: folD [WP_003864369_1] or EUBIFOR_RS10010 [WP_040466478_1]

4. Glycolaldehyde dehydrogenase, EC 1.2.1.21
   Glycolaldehyde + H2O + Nicotinamide adenine dinucleotide → Glycolate + 2 H+ + Nicotinamide adenine dinucleotide - reduced  (cytosol)
   Genes: EUBIFOR_RS11580 [WP_003866258_1]

5. Methylenetetrahydrofolate dehydrogenase (NADP), EC 1.5.1.5
   5,10-Methylenetetrahydrofolate + Nicotinamide adenine dinucleotide phosphate ⇌ 5,10-Methenyltetrahydrofolate + Nicotinamide adenine dinucleotide phosphate - reduced  (cytosol)
   Genes: folD [WP_003864369_1]

Subsystem: Folate Metabolism